Cardiolipin Biosynthesis CL(i-14:0/a-15:0/i-16:0/i-17:0)[rac] (SMP0365364)

Organism: Homo sapiens
Category: Metabolite Pathway / Metabolic

Summary:
Cardiolipin (CL) is an important component of the inner mitochondrial membrane where it constitutes about 20% of the total lipid composition. It is essential for the optimal function of numerous enzymes that are involved in mitochondrial energy metabolism (Wikipedia). Cardiolipin biosynthesis occurs mainly in the mitochondria, but there also exists an alternative synthesis route for CDP-diacylglycerol that takes place in the endoplasmic reticulum. This second route may supplement this pathway. All membrane-localized enzymes are coloured dark green in the image. First, dihydroxyacetone phosphate (or glycerone phosphate) from glycolysis is used by the cytosolic enzyme glycerol-3-phosphate dehydrogenase [NAD(+)] to synthesize sn-glycerol 3-phosphate. Second, the mitochondrial outer membrane enzyme glycerol-3-phosphate acyltransferase esterifies an acyl-group to the sn-1 position of sn-glycerol 3-phosphate to form 1-acyl-sn-glycerol 3-phosphate (lysophosphatidic acid or LPA). Third, the enzyme 1-acyl-sn-glycerol-3-phosphate acyltransferase converts LPA into phosphatidic acid (PA or 1,2-diacyl-sn-glycerol 3-phosphate) by esterifying an acyl-group to the sn-2 position of the glycerol backbone. PA is then transferred to the inner mitochondrial membrane to continue cardiolipin synthesis. Fourth, magnesium-dependent phosphatidate cytidylyltransferase catalyzes the conversion of PA into CDP-diacylglycerol. Fifth, CDP-diacylglycerol--glycerol-3-phosphate 3-phosphatidyltransferase synthesizes phosphatidylglycerophosphate (PGP). Sixth, phosphatidylglycerophosphatase and protein-tyrosine phosphatase dephosphorylates PGP to form phosphatidylglycerol (PG). Last, cardiolipin synthase catalyzes the synthesis of cardiolipin by transferring a phosphatidyl group from a second CDP-diacylglycerol to PG. It requires a divalent metal cation cofactor.

Proteins:
Glycerol-3-phosphate dehydrogenase [NAD(+)], cytoplasmic (GPD1, P21695); 1-Acyl-sn-glycerol-3-phosphate acyltransferase epsilon (AGPAT5, Q9NUQ2); Phosphatidate cytidylyltransferase 2 (CDS2, O95674); CDP-diacylglycerol--glycerol-3-phosphate 3-phosphatidyltransferase, mitochondrial (PGS1, Q32NB8); Phosphatidylglycerophosphatase and protein-tyrosine phosphatase 1 (PTPMT1, Q8WUK0); Cardiolipin synthase (CRLS1, Q9UJA2); Glycerol-3-phosphate acyltransferase

Genes in the diagram:
GPAM

Metabolites:
Anteisopentadecanoyl-CoA; CDP-DG(i-14:0/a-15:0); CDP-DG(i-16:0/i-17:0); Coenzyme A; Cytidine monophosphate; Cytidine triphosphate; Dihydroxyacetone phosphate; Glycerol 3-phosphate; Hydrogen Ion; Isotetradecanoyl-CoA; LysoPA(i-14:0/0:0); NAD; NADH; PA(i-14:0/a-15:0); PG(16:0/16:0); PGP(i-14:0/a-15:0); Phosphate; Pyrophosphate; Water

Reactions among these elements:
1. Dihydroxyacetone phosphate + NADH => Glycerol 3-phosphate + NAD; catalyst: Glycerol-3-phosphate dehydrogenase [NAD(+)], cytoplasmic (GPD1)
2. Isotetradecanoyl-CoA + Glycerol 3-phosphate => Coenzyme A + LysoPA(i-14:0/0:0); catalyst: Glycerol-3-phosphate acyltransferase (GPAM)
3. LysoPA(i-14:0/0:0) + Anteisopentadecanoyl-CoA => PA(i-14:0/a-15:0) + Coenzyme A; catalyst: 1-Acyl-sn-glycerol-3-phosphate acyltransferase epsilon (AGPAT5)
4. Cytidine triphosphate + PA(i-14:0/a-15:0) => Pyrophosphate + CDP-DG(i-14:0/a-15:0); catalyst: Phosphatidate cytidylyltransferase 2 (CDS2)
5. CDP-DG(i-14:0/a-15:0) + Glycerol 3-phosphate => PGP(i-14:0/a-15:0) + Cytidine monophosphate; catalyst: CDP-diacylglycerol--glycerol-3-phosphate 3-phosphatidyltransferase, mitochondrial (PGS1)

References:
PMID 16678169, PMID 21173190, PMID 22409430, PMID 18238778, PMID 16460752, PMID 24549054, PMID 7772607, PMID 14702039, PMID 17974005